One subsystem of AGORA2 Campylobacter coli LMG 9853, a genome-scale metabolic model of Campylobacter coli LMG 9853, version 2.01: 25 reactions and 18 genes.

1. alcophosphamide:NAD+ oxidoreductase
   Aldophosphamide + H+ + NADH <=> Alcophosphamide + NAD+  (cytosol)
   Genes: WP_002838717.1 or CCO81_RS05235

2. 2-carboxybenzaldehyde dehydrogenase
   H2O + NAD+ + o-Formylbenzoic acid <=> 2 H+ + NADH + Phthalate  (cytosol)
   Genes: WP_002804984.1 or CCO81_RS05655

3. cyclohexane-1,2-dione acylhydrolase (decyclizing)
   6-Oxohexanoate + H+ <=> Cyclohexan-1,2-dione + H2O  (cytosol)
   Genes: FOC43_RS07425 [WP_002779903.1]

4. cis-3-Chloro-2-propene-1-ol:NAD+ oxidoreductase
   cis-3-Chloro-2-propene-1-ol + NAD+ <=> cis-3-Chloroallyl aldehyde + H+ + NADH  (cytosol)
   Genes: CCO81_RS05235 or WP_002838717.1

5. 5,6-dihydro-5-fluorouracil amidohydrolase
   5,6-Dihydro-5-fluorouracil + H2O <=> alpha-Fluoro-beta-ureidopropionic acid + H+  (cytosol)
   Genes: CCO81_RS06625

6. 5-deoxy-5-fluorocytidine aminohydrolase
   5-Deoxy-5-fluorocytidine + H2O + H+ <=> 5-Deoxy-5-fluorouridine + Ammonium  (cytosol)
   Genes: CCO81_RS00730

7. formaldehyde:NAD+ oxidoreductase (mycothiol-formylating)
   formaldehyde + Mycothiol + NAD+ <=> H+ + NADH + S-Formylmycothiol  (cytosol)
   Genes: WP_002804984.1 or CCO81_RS05655

8. 5-fluorouridine monophosphate:diphosphate phospho-alpha-D-ribosyl-transferase
   5-Fluorouracil + H+ + 5-Phospho-alpha-D-ribose 1-diphosphate <=> 5-Fluorouridine monophosphate + Diphosphate  (cytosol)
   Genes: CCO81_RS02750 or CCO81_RS04495 or purF [WP_002777919.1]

9. ATP:guanidinoethyyl-methyl-phosphate phosphotransferase
   ATP + Guanidinoethyl methyl phosphate <=> ADP + H+ + N-Phosphoguanidinoethyl methyl phosphate  (cytosol)
   Genes: CCO81_RS04765

10. (1-Hydroxycyclohexan-1-yl)acetyl-CoA cyclohexanone-lyase
   (1-Hydroxycyclohexan-1-yl)acetyl-CoA <=> Acetyl-CoA + Cyclohexanone + H+  (cytosol)
   Genes: CCO81_RS04505

11. Trichloroethanol:NAD+ Oxidoreductase, EC 1.1.1.1
   Chloral Hydrate + H+ + NADH => Trichloroethanol + H2O + NAD+  (cytosol)
   Genes: CCO81_RS05235 or WP_002838717.1

12. 4-Hydroxymethylsalicylaldehyde: NAD+ Oxidoreductase
   2-Hydroxy-4-hydroxymethyl-benzaldehyde + H2O + NAD+ <=> 4-Hydroxymethylsalicylate + 2 H+ + NADH  (cytosol)
   Genes: CCO81_RS05655 or WP_002804984.1

13. 1-Hydroxy-2-naphthaldehyde: NAD+ Oxidoreductase
   1-Hydroxy-2-naphthaldehyde + H2O + NAD+ <=> 1-Hydroxy-2-naphthoate + 2 H+ + NADH  (cytosol)
   Genes: CCO81_RS05655 or WP_002804984.1

14. 4-hydroxy-5-phenyltetrahydro-1,3-oxazin-2-one:NAD+ oxidoreductase
   4-Hydroxy-5-phenyltetrahydro-1,3-oxazin-2-one + NAD+ <=> 5-Phenyl-1,3-oxazinane-2,4-dione + H+ + NADH  (cytosol)
   Genes: CCO81_RS05235 or WP_002838717.1

15. ATP:5-methyldeoxycytidine-5-phosphate phosphotransferase
   ATP + Deoxy-5-methylcytidylate <=> 5-Methyldeoxycytidine diphosphate + ADP  (cytosol)
   Genes: pyrH [WP_002776232.1]

16. 3-Methylsalicylaldehyde: NAD+ Oxidoreductase
   H2O + 2-Hydroxy-3-methylbenzaldehyde + NAD+ <=> 3-Methylsalicylate + 2 H+ + NADH  (cytosol)
   Genes: WP_002804984.1 or CCO81_RS05655

17. 1-Naphthaldehyde: NAD+ Oxidoreductase
   1-Naphthaldehyde + H2O + NAD+ <=> alpha-Naphthoic acid + 2 H+ + NADH  (cytosol)
   Genes: CCO81_RS05655 or WP_002804984.1

18. 2-Naphthaldehyde: NAD+ Oxidoreductase
   2-Naphthaldehyde + H2O + NAD+ <=> beta-Naphthoic acid + 2 H+ + NADH  (cytosol)
   Genes: WP_002804984.1 or CCO81_RS05655

19. Penicillin hydrolase
   H2O + Penicillin <=> H+ + Penicilloic acid  (cytosol)
   Genes: CCO81_RS06625

20. Pentanamide amidohydrolase
   H2O + Pentanamide <=> Valeric Acid + Ammonium  (cytosol)
   Genes: WP_002837964.1 or FOC43_RS08495 [WP_002790390.1]

21. Penicillin G Hydrolase
   H2O + Penicillin G => Benzylpenicilloic acid + H+  (cytosol)
   Genes: CCO81_RS06625

22. 2-phenyl-1,3-propanediol monocarbamate:NAD+ oxidoreductase
   2-Phenyl-1,3-propanediol monocarbamate + NAD+ <=> 3-Carbamoyl-2-phenylpropionaldehyde + H+ + NADH  (cytosol)
   Genes: CCO81_RS05235 or WP_002838717.1

23. trans-3-Chloro-2-propene-1-ol:NAD+ oxidoreductase
   NAD+ + trans-3-Chloro-2-propene-1-ol <=> H+ + NADH + trans-3-Chloroallyl aldehyde  (cytosol)
   Genes: CCO81_RS05235 or WP_002838717.1

24. 6-thioinosine 5-monophosphate:NAD+ oxidoreductase
   6-Thioinosine 5-monophosphate + H2O + NAD+ <=> 6-Thioxanthine 5-monophosphate + H+ + NADH  (cytosol)
   Genes: guaB [WP_002829834.1]

25. ATP:viomycin O-phosphotransferase
   ATP + Viomycin <=> ADP + H+ + O-Phosphoviomycin  (cytosol)
   Genes: FOC43_RS06245 [WP_002778018.1] or CCO81_RS02020

Subsystem: Xenobiotics metabolism